LPL_RA11 (Devlin-Moyer/macaw): superpathway of glucose and xylose degradation
Organism: Lactiplantibacillus plantarum WCFS1
7 reactions and 15 genes.

1. phosphoglycerate kinase;3-phosphoglycerate kinase (PHOSGLYPHOS-RXN), EC 2.7.2.3
   ATP + 3-phospho-D-glycerate <=> ADP + 3-phospho-D-glyceroyl-phosphate  (system)
   Genes: lp_0790

2. glyceraldehyde-3-phosphate dehydrogenase;glyceraldehyde 3-phosphate dehydrogenase;NAD+-dependent glyceraldehyde-3-phosphate dehydrogenase;NAD-dependent glyceraldehyde-3-phosphate dehydrogenase (GAPOXNPHOSPHN-RXN), EC 1.2.1.12
   D-glyceraldehyde 3-phosphate + NAD+ + phosphate <=> 3-phospho-D-glyceroyl-phosphate + NADH + H+  (system)
   Genes: lp_0789

3. transketolase;D-fructose 6-phosphate:D-glyceraldehyde-3-phosphate glycolaldehydetransferase (2TRANSKETO-RXN), EC 2.2.1.1
   D-erythrose 4-phosphate + D-xylulose 5-phosphate <=> beta-D-fructofuranose 6-phosphate + D-glyceraldehyde 3-phosphate  (system)
   Genes: lp_1083 or lp_3135 or lp_3538

4. enolase;phosphoglycerate enolase;phosphopyruvate hydratase (2PGADEHYDRAT-RXN), EC 4.2.1.11
   2-phospho-D-glycerate <=> phosphoenolpyruvate + H2O  (system)
   Genes: lp_0792 or lp_1920

5. pyruvate kinase (PEPDEPHOS-RXN), EC 2.7.1.40
   ADP + phosphoenolpyruvate + H+ => ATP + pyruvate  (system)
   Genes: lp_1897

6. L-lactate dehydrogenase (L-LACTATE-DEHYDROGENASE-RXN), EC 1.1.1.27
   (S)-lactate + NAD+ <=> NADH + H+ + pyruvate  (system)
   Genes: lp_0350 or lp_0537 or lp_1101 or lp_1245 or lp_2349

7. D-lactate dehydrogenase (DLACTDEHYDROGNAD-RXN), EC 1.1.1.28
   NADH + H+ + pyruvate => (R)-lactate + NAD+  (system)
   Genes: lp_0874 or lp_2057